# Thioredoxin Pathway (SMP0355859)

Organism: Escherichia coli O55:H7 str. CB9615
Category: Metabolite Pathway / Metabolic
Propagated by homology from SMP0002094

## Summary
Thioredoxins are a class of proteins that are used in redox reactions, and are found in all living organisms. In humans, they respond to reactive oxygen species, while in plants they are important for growth, photosynthesis, flowering and seed formation. In E. coli, thioredoxins catalyze a number of redox reactions, and are important in stress response, as well as other functions. In this pathway, oxidized thioredoxin is reduced by thioredoxin reductase, in order to form reduced thioredoxin. This reaction also uses NADPH as a cofactor. Reduced thioredoxin then, as part of a redox reaction, acts as the oxidizing agent and converts an oxidized electron acceptor into a reduced electron acceptor. This then produces oxidized thioredoxin, which can be further reduced and reused in other redox reactions.